Terpenoid backbone biosynthesis in Pseudomonas entomophila (strain L48)
Subsystem of Path2Models BMID000000141579, a genome-scale metabolic model of Pseudomonas entomophila (strain L48). It holds 18 reactions and 30 genes.
The model assigns no subsystems; reactions are grouped by the KEGG pathway of their KEGG reaction, so a group may be only a fragment of its pathway. Arrows are two-way because the pipeline did not curate directions.

reaction | equation | compartment | EC | gene rule | PMID
MNXR341_i: Acetyl-CoA:acetyl-CoA C-acetyltransferase | CoA + acetoacetyl-CoA(4-) ⇌ 2 acetyl-CoA(4-) | intracellular | 2.3.1.16, 2.3.1.9 | PSEEN_RS03100 or PSEEN_RS11810 or pcaF or PSEEN_RS14775 or PSEEN_RS16405 or PSEEN_RS21450 | -
MNXR1819_i: 1-Deoxy-D-xylulose-5-phosphate pyruvate-lyase (carboxylating) | H(+) + pyruvate + D-glyceraldehyde 3-phosphate ⇌ CO(2) + 1-deoxy-D-xylulose 5-phosphate(2-) | intracellular | 2.2.1.7 | dxs or MetaCyc_GJB8_564_MONOMER | -
MNXR1818_i: 1-Deoxy-D-xylulose-5-phosphate isomeroreductase | H(+) + NADPH + 1-deoxy-D-xylulose 5-phosphate(2-) ⇌ 2-C-methyl-D-erythritol 4-phosphate(2-) + NADP(+) | intracellular | 1.1.1.267 | ispC or MetaCyc_GJB8_3997_MONOMER | -
MNXR3483_i: CTP: 2-C-Methyl-D-erythritol 4-phosphate cytidylyltransferase | H(+) + diphosphate(3-) + 4-CDP-2-C-methyl-D-erythritol(2-) ⇌ H(+) + 2-C-methyl-D-erythritol 4-phosphate(2-) + CTP(3-) | intracellular | 2.7.7.60 | ispD or MetaCyc_GJB8_3981_MONOMER | -
MNXR57608_i: dimethyallyl diphosphate:NADP+ oxidoreductase | Dimethylallyl diphosphate + H2O + NADP(+) ⇌ H(+) + NADPH + 1-hydroxy-2-methyl-2-(E)-butenyl 4-diphosphate | intracellular | 1.17.1.2 | ispH or MetaCyc_GJB8_4458_MONOMER | -
MNXR57061_i: (E)-4-hydroxy-3-methylbut-2-en-1-yl-diphosphate:oxidized ferredoxin oxidoreductase (hydrating) | H(+) + 2-C-methyl-D-erythritol 2,4-cyclic diphosphate(2-) + 2 reduced ferredoxin ⇌ 2 oxidized ferredoxin + H2O + 1-hydroxy-2-methyl-2-(E)-butenyl 4-diphosphate | intracellular | 1.17.7.1 | ispG or MetaCyc_GJB8_956_MONOMER | -
MNXR55241_i: R08210 | Dimethylallyl diphosphate + H2O + NAD(+) ⇌ H(+) + NADH(2-) + 1-hydroxy-2-methyl-2-(E)-butenyl 4-diphosphate | intracellular | 1.17.1.2 | ispH | -
MNXR57060_i: isopentenyl-diphosphate:NAD(P)+ oxidoreductase | H2O + NADP(+) + Isopentenyl diphosphate ⇌ H(+) + NADPH + 1-hydroxy-2-methyl-2-(E)-butenyl 4-diphosphate | intracellular | 1.17.1.2 | ispH or MetaCyc_GJB8_4458_MONOMER | -
MNXR55660_i: isopentenyl-diphosphate:NAD+ oxidoreductase | H2O + NAD(+) + Isopentenyl diphosphate ⇌ H(+) + NADH(2-) + 1-hydroxy-2-methyl-2-(E)-butenyl 4-diphosphate | intracellular | 1.17.1.2 | ispH | -
MNXR7098_i: 2-trans,6-trans-farnesol:NADP+ 1-oxidoreductase | H(+) + (2E,6E)-farnesal + NADPH ⇌ (2E,6E)-farnesol + NADP(+) | intracellular | 1.1.1.216 | - | -
MNXR1102_i: ATP:4-(Cytidine 5'-diphospho)-2-C-methyl-D-erythritol 2-phosphotransferase | H(+) + 4-CDP-2-C-methyl-D-erythritol 2-phosphate + ADP ⇌ 4-CDP-2-C-methyl-D-erythritol(2-) + ATP | intracellular | 2.7.1.148 | ispE or MetaCyc_GJB8_800_MONOMER | -
MNXR3474_i: 2-Phospho-4-(cytidine 5'-diphospho)-2-C-methyl-D-erythritol CMP-lyase (cyclizing) | 4-CDP-2-C-methyl-D-erythritol 2-phosphate ⇌ 2-C-methyl-D-erythritol 2,4-cyclic diphosphate(2-) + CMP | intracellular | 4.6.1.12 | ispF or MetaCyc_GJB8_3977_MONOMER | -
MNXR55657_i: Isopentenyl-diphosphate delta3-delta2-isomerase | Dimethylallyl diphosphate ⇌ Isopentenyl diphosphate | intracellular | 5.3.3.2 | PSEEN_RS22435 or MetaCyc_GJB8_4609_MONOMER | -
MNXR55238_i: GPPSYN-RXN | Dimethylallyl diphosphate + Isopentenyl diphosphate ⇌ Geranyl diphosphate + diphosphate(3-) | intracellular | 2.5.1.1, 2.5.1.10, 2.5.1.29 | ispA or MetaCyc_GJB8_565_MONOMER | -
MNXR55607_i: Geranyl-diphosphate:isopentenyl-diphosphate geranyltrans-transferase | Geranyl diphosphate + Isopentenyl diphosphate ⇌ diphosphate(3-) + Farnesyl diphosphate | intracellular | 2.5.1.1, 2.5.1.10, 2.5.1.29 | ispA or MetaCyc_GJB8_565_MONOMER | -
MNXR55990_i: (2E,6E)-farnesyl-diphosphate:isopentenyl-diphosphate cistransferase (adding 8 isopentenyl units) | Farnesyl diphosphate + 8 Isopentenyl diphosphate ⇌ 8 diphosphate(3-) + Undecaprenyl diphosphate | intracellular | 2.5.1.31 | uppS or MetaCyc_GJB8_1714_MONOMER or MetaCyc_GJB8_3060_MONOMER or MetaCyc_GJB8_3999_MONOMER | -
MNXR55435_i: trans,trans-Farnesyl-diphosphate:isopentenyl-diphosphate farnesyltranstransferase | Farnesyl diphosphate + Isopentenyl diphosphate ⇌ diphosphate(3-) + Geranylgeranyl diphosphate | intracellular | 2.5.1.29 | ispA | -
MNXR55805_i: (2E,6E)-farnesyl-diphosphate:isopentenyl-diphosphate farnesyltranstransferase (adding 5 isopentenyl units) | Farnesyl diphosphate + 5 Isopentenyl diphosphate ⇌ 5 diphosphate(3-) + all-trans-Octaprenyl diphosphate | intracellular | 2.5.1.90 | PSEEN_RS03815 or MetaCyc_GJB8_767_MONOMER | -

Genes: PSEEN_RS03100, PSEEN_RS11810, pcaF, PSEEN_RS14775, PSEEN_RS16405, PSEEN_RS21450, dxs, MetaCyc_GJB8_564_MONOMER, ispC, MetaCyc_GJB8_3997_MONOMER, ispD, MetaCyc_GJB8_3981_MONOMER, ispE, MetaCyc_GJB8_800_MONOMER, ispF, MetaCyc_GJB8_3977_MONOMER, ispG, MetaCyc_GJB8_956_MONOMER, ispH, MetaCyc_GJB8_4458_MONOMER, PSEEN_RS22435, MetaCyc_GJB8_4609_MONOMER, ispA, MetaCyc_GJB8_565_MONOMER, uppS, MetaCyc_GJB8_1714_MONOMER, MetaCyc_GJB8_3060_MONOMER, MetaCyc_GJB8_3999_MONOMER, PSEEN_RS03815, MetaCyc_GJB8_767_MONOMER